NAD/NADH phosphorylation and dephosphorylation in Physcomitrium patens
Subsystem of Physcomitrella_patens_SEED_model (dengxiao01/model_contorl), a genome-scale metabolic model of Physcomitrium patens. It holds 3 reactions and 4 genes.
The model file names no subsystems; reactions are grouped by the subsystem or pathway that their identifiers have in BiGG, VMH, KEGG or MetaCyc, so a group may be only a fragment of its pathway.

reaction | equation | compartment | EC | gene rule | PMID
ATP:NADH 2'-phosphotransferase | ATP + NADH -> NADPH + ADP + H+ | cytosol_0 | 2.7.1.86 | Phpat.006G012400.1 or Phpat.025G043400.1 or Phpat.014G092500.1 or Phpat.010G087900.1 | -
ATP:NADH 2'-phosphotransferase | ATP + NADH -> NADPH + ADP + H+ | peroxisome_0 | 2.7.1.86 | Phpat.006G012400.1 or Phpat.025G043400.1 or Phpat.014G092500.1 or Phpat.010G087900.1 | -
RXN-7703 | H2O + NADPH <-> NADH + Phosphate | cytosol_0 | 3.1.3.- | unknown gene | -